Organism: Bos taurus
Category: Metabolite Pathway / Metabolic
Propagated by homology from SMP0024245

Reactions
1. NADH + Dihydroxyacetone phosphate + Hydrogen Ion => NAD + Glycerol 3-phosphate; catalyst: Glycerol-3-phosphate dehydrogenase [NAD(+)], cytoplasmic (GPD1)
2. Linoleoyl-CoA + Glycerol 3-phosphate => Coenzyme A + LPA(18:2(9Z,12Z)/0:0); catalyst: Dihydroxyacetone phosphate acyltransferase (GNPAT)
3. Transport: LPA(18:2(9Z,12Z)/0:0) [Mitochondrial Outer Membrane] => LPA(18:2(9Z,12Z)/0:0) [Endoplasmic Reticulum Membrane]
4. Gondoyl-CoA + LPA(18:2(9Z,12Z)/0:0) => Coenzyme A + PA(18:2(9Z,12Z)/20:1(11Z)); catalyst: 1-acyl-sn-glycerol-3-phosphate acyltransferase alpha (AGPAT1)
5. Water + PA(18:2(9Z,12Z)/20:1(11Z)) => DG(18:2(9Z,12Z)/20:1(11Z)/0:0) + Phosphate; catalyst: Lipin 1 (LPIN1)
6. DG(18:2(9Z,12Z)/20:1(11Z)/0:0) + Adrenoyl-CoA => Coenzyme A + TG(18:2(9Z,12Z)/20:1(11Z)/22:4(7Z,10Z,13Z,16Z)); catalyst: Diacylglycerol O-acyltransferase 1 (DGAT1)

Linked pathways
Glycolysis via Dihydroxyacetone phosphate

Proteins
Glycerol-3-phosphate dehydrogenase [NAD(+)], cytoplasmic (GPD1, Q5EA88); Dihydroxyacetone phosphate acyltransferase (GNPAT, A4IF87); Lipin 1 (LPIN1, E1BPE8); Diacylglycerol O-acyltransferase 1 (DGAT1, Q8MK44); 1-acyl-sn-glycerol-3-phosphate acyltransferase alpha (AGPAT1, Q95JH2)

Metabolites
Adrenoyl-CoA; Coenzyme A; DG(18:2(9Z,12Z)/20:1(11Z)/0:0); Dihydroxyacetone phosphate; Glycerol 3-phosphate; Gondoyl-CoA; Hydrogen Ion; LPA(18:2(9Z,12Z)/0:0); Linoleoyl-CoA; NAD; NADH; PA(18:2(9Z,12Z)/20:1(11Z)); Phosphate; TG(18:2(9Z,12Z)/20:1(11Z)/22:4(7Z,10Z,13Z,16Z)); Water

Description
A triglyceride (TG, triacylglycerol, TAG, or triacylglyceride) is an ester derived from glycerol and three fatty acids. Triglycerides are the main constituents of body fat in humans and other animals, as well as vegetable fat. They are also present in the blood to enable the bidirectional transference of adipose fat and blood glucose from the liver, and are a major component of human skin oils (Wikipedia). De novo biosynthesis of triglycerides is also known as the phosphatidic acid pathway, and it is mainly associated with the liver and adipose tissue. All membrane-localized enzymes are coloured dark green in the image. First, dihydroxyacetone phosphate (or glycerone phosphate) from glycolysis is used by the cytosolic enzyme glycerol-3-phosphate dehydrogenase [NAD(+)] to synthesize sn-glycerol 3-phosphate. Second, the mitochondrial outer membrane enzyme glycerol-3-phosphate acyltransferase esterifies an acyl-group to the sn-1 position of sn-glycerol 3-phosphate to form 1-acyl-sn-glycerol 3-phosphate (lysophosphatidic acid or LPA). The next three steps are localized to the endoplasmic reticulum membrane. The enzyme 1-acyl-sn-glycerol-3-phosphate acyltransferase converts LPA into phosphatidic acid (1,2-diacyl-sn-glycerol 3-phosphate) by esterifying an acyl-group to the sn-2 position of the glycerol backbone. Next, magnesium-dependent phosphatidate phosphatase catalyzes the conversion of phosphatidic acid into diacylglycerol. Last, the enzyme diacylglycerol O-acyltransferase synthesizes triacylglycerol from diacylglycerol and a fatty acyl-CoA.

References
PMID 8944226, PMID 16305752, PMID 11860120, PMID 19393038, PMID 11827942, PMID 12077321

Pathway: De Novo Triacylglycerol Biosynthesis TG(18:2(9Z,12Z)/20:1(11Z)/22:4(7Z,10Z,13Z,16Z)) (SMP0075485, PW076501)